PJ (cumbof/muODE): D-galactosamine and N-acetyl-D-galactosamine degradation
Organism: an organism or community that the file does not name
3 reactions and 4 genes.

1. N-Acetyl-D-glucosamine-6-phosphate amidohydrolase, EC 3.5.1.25
   H2O + N-Acetyl-D-glucosamine 6-phosphate => Acetate + D-Glucosamine phosphate  (cytosol)
   Genes: CP102285_1_2001 or CP102285_1_2002
   KEGG R02059; MetaNetX MNXR95528

2. N-Acetyl-D-galactosamine 6-phosphate amidohydrolase, EC 3.5.1.25
   H2O + N-Acetyl-D-galactosamine 6-phosphate <=> Acetate + D-Galactosamine 6-phosphate  (cytosol)
   Genes: CP102285_1_2001 or CP102285_1_2002
   KEGG R05168; MetaNetX MNXR109369

3. ATP:D-tagatose-6-phosphate 1-phosphotransferase, EC 2.7.1.11
   ATP + D-Tagatose 6-phosphate => H+ + ADP + D-Tagatose 1,6-biphosphate  (cytosol)
   Genes: CP102285_1_3287 or CP102285_1_3811
   KEGG R03236; MetaNetX MNXR102509

Genes: CP102285_1_2001, CP102285_1_2002, CP102285_1_3287, CP102285_1_3811